reduced_model_WT_P2_Bio141_with_exchange_reactions (LewisLabUCSD/iCHO3K): ALANINE AND ASPARTATE METABOLISM
Organism: an organism or community that the file does not name
9 reactions and 9 genes.

reaction | equation | compartment | EC | gene rule | PMID
ASNNm: L-asparaginase (mitochondrial) | l-asparagine + h2o → l-aspartate(1-) + ammonium | mitochondrion | 3.5.1.1, 3.5.1.38, 3.5.5.4 | Asrgl1 | -
ASPTAm: aspartate transaminase | l-aspartate(1-) + 2-oxoglutarate ⇌ l-glutamate(1-) + oxaloacetate | mitochondrion | 2.6.1.1 | Got2 | -
DASPO1p: D-aspartate oxidase, peroxisomal | d-aspartate(1-) + h2o + o2 → hydrogen peroxide + ammonium + oxaloacetate | peroxisome | 1.4.3.1, 1.4.3.15 | Ddo | -
r0085: 2-Oxoglutaramate amidohydrolase | h2o + 2-oxoglutaramate → ammonium + 2-oxoglutarate | cytosol | 3.5.1.111, 3.5.1.3 | Nit2 | -
ASPTA: aspartate transaminase | l-aspartate(1-) + 2-oxoglutarate ⇌ l-glutamate(1-) + oxaloacetate | cytosol | 2.6.1.1 | Got1 or Got1l1 | -
GAUGE-R00270 | ammonium [cytosol] + 2-oxoglutarate [cytosol] ⇌ h2o [endoplasmic reticulum] + 4-oxoglutaramate [cytosol] | several | - | Tat or Nit2 | -
ALAR: alanine racemase | l-alanine ⇌ d-alanine | cytosol | 5.1.1.1 | Plpbp | -
ASNN: L-asparaginase | l-asparagine + h2o → l-aspartate(1-) + ammonium | cytosol | 3.5.1.1, 3.5.1.38, 3.5.5.4 | Asrgl1 | -
ASNS1: asparagine synthase (glutamine-hydrolysing) | l-aspartate(1-) + atp c10h12n5o13p3 + h2o + l-glutamine → amp c10h12n5o7p + H+ + diphosphate + l-asparagine + l-glutamate(1-) | cytosol | 6.3.5.4 | Asns | -